596315.3 (emmamglass/ProbioticsAndWomensHealth): Pentose phosphate pathway
Organism: Peptostreptococcus stomatis DSM 17678
14 reactions and 15 genes.
The model file names no subsystems; reactions are grouped by the subsystem or pathway that their identifiers have in BiGG, VMH, KEGG or MetaCyc, so a group may be only a fragment of its pathway.
The model names genes by KEGG entries, such as asan:AWM72_05655. These are probably homologs, not this organism's own genes.

reaction | equation | compartment | EC | gene rule | PMID
Ribokinase | D-Ribose + ATP <-> ADP + H+ + ribose-5-phosphate | cytosol | 2.7.1.15 | asan:AWM72_05655 | -
5-phosphoribose pyrophosphorylase | ATP + ribose-5-phosphate <-> AMP + H+ + PRPP | cytosol | 2.7.6.1 | cdf:CD630_35140 | -
5-phosphoribose isomerase | ribose-5-phosphate <-> D-Ribulose5-phosphate | cytosol | 5.3.1.6 | phx:KGNDJEFE_02293 | -
Phosphogluconate Dehydrogenase (Decarboxylating) | 6-Phospho-D-gluconate + NADP <-> D-Ribulose5-phosphate + NADPH + CO2 | cytosol | 1.1.1.351, 1.1.1.44 | lbw:C3V36_06765 | -
Erythrose-4-Phosphate Epimerase | D-Ribulose5-phosphate <-> D-Xylulose5-phosphate | cytosol | 5.1.3.1 | phx:KGNDJEFE_00881 | -
Transketolase | D-Xylulose5-phosphate + alpha-D-Ribose 5-phosphate <-> Glyceraldehyde3-phosphate + Sedoheptulose7-phosphate | cytosol | 2.2.1.1 | mfun:GXM21_02610 or roc:HF520_14355 or vat:B7L28_03875 | -
Transaldolase | Glyceraldehyde3-phosphate + Sedoheptulose7-phosphate <-> D-fructose-6-phosphate + D-Erythrose4-phosphate | cytosol | 2.2.1.2 | cdf:CD630_23290 | -
D-Fructose 6-phosphate:D-glyceraldehyde-3-phosphate glycolaldehyde transferase | D-Xylulose5-phosphate + D-Erythrose4-phosphate <-> Glyceraldehyde3-phosphate + 6-O-phosphonato-beta-D-fructofuranose | cytosol | 2.2.1.1 | mfun:GXM21_02610 or roc:HF520_14355 or vat:B7L28_03875 | -
D-Arabino-Hex-3-Ulose-6-Phosphate Isomerase | D-arabino-6-Phospho-hex-3-ulose <-> 6-O-phosphonato-beta-D-fructofuranose | cytosol | 5.3.1.27 | mwo:MWSIV6_0086 | -
Deoxyribokinase | deoxyribose-5-phosphate + ADP + H+ <-> Thyminose + ATP | cytosol | 2.7.1.15 | asan:AWM72_05655 | -
D-Glucono-1,5-lactone lactonohydrolase | Gluconolactone + H2O <-> GLCN + H+ | cytosol | 3.1.1.17 | psl:Psta_4204 | -
6-phosphoglucose dehydrogenase | NADP + beta-D-Glucose 6-phosphate <-> 6-phospho-D-glucono-1-5-lactone + NADPH + H+ | cytosol | 1.1.1.49 | ctc:CTC_01864 | -
6-Phosphogluconolactonase | H2O + 6-phospho-D-glucono-1-5-lactone <-> H+ + 6-Phospho-D-gluconate | cytosol | 3.1.1.31 | jpo:G7058_01985 | -
Phosphoglucomutase | Ribose 1-phosphate <-> alpha-D-Ribose 5-phosphate | cytosol | 5.4.2.2, 5.4.2.7 | roc:HF520_05080 or stur:STURON_00823 | -